Pathway: Cyanoamino acid metabolism - Bifidobacterium animalis subsp. lactis B420
KEGG pathway blw00460
Organism: Bifidobacterium animalis subsp. lactis B420 (Prokaryotes > Bacteria > Actinomycetota > Bifidobacterium)
Derived from the reference map by orthology, which does not show that the pathway is active here.
Class: Metabolism > Metabolism of other amino acids

[Reactions]
Dhurrin => (S)-4-Hydroxymandelonitrile. Dhurrin + H2O <=> (S)-4-Hydroxymandelonitrile + beta-D-Glucose (R10035, EC 3.2.1.21). Catalysed by beta-glucosidase: W7Y_0045, W7Y_1546; beta-glucosidase: W7Y_0149.
Prunasin => Mandelonitrile. Prunasin + H2O <=> Mandelonitrile + D-Glucose (R02558, EC 3.2.1.21). Catalysed by beta-glucosidase: W7Y_0045, W7Y_1546; beta-glucosidase: W7Y_0149.
Amygdalin => Prunasin. Prunasin + D-Glucose <=> Amygdalin + H2O (R02985, EC 3.2.1.21). Catalysed by beta-glucosidase: W7Y_0045, W7Y_1546; beta-glucosidase: W7Y_0149.
Lotaustralin => (2R)-2-Hydroxy-2-methylbutanenitrile. Lotaustralin + H2O <=> (2R)-2-Hydroxy-2-methylbutanenitrile + beta-D-Glucose (R10039, EC 3.2.1.21). Catalysed by beta-glucosidase: W7Y_0045, W7Y_1546; beta-glucosidase: W7Y_0149.
Linamarin => Acetone cyanohydrin. Linamarin + H2O <=> Acetone cyanohydrin + beta-D-Glucose (R10040, EC 3.2.1.21). Catalysed by beta-glucosidase: W7Y_0045, W7Y_1546; beta-glucosidase: W7Y_0149.
